Cardiolipin Biosynthesis CL(18:1(9Z)/22:5(7Z,10Z,13Z,16Z,19Z)/18:4(6Z,9Z,12Z,15Z)/20:2(11Z,14Z)) (SMP0655187)

Organism: Rattus norvegicus
Category: Metabolite Pathway / Metabolic

Summary:
Cardiolipin (CL) is an important component of the inner mitochondrial membrane where it constitutes about 20% of the total lipid composition. It is essential for the optimal function of numerous enzymes that are involved in mitochondrial energy metabolism (Wikipedia). Cardiolipin biosynthesis occurs mainly in the mitochondria, but there also exists an alternative synthesis route for CDP-diacylglycerol that takes place in the endoplasmic reticulum. This second route may supplement this pathway. All membrane-localized enzymes are coloured dark green in the image. First, dihydroxyacetone phosphate (or glycerone phosphate) from glycolysis is used by the cytosolic enzyme glycerol-3-phosphate dehydrogenase [NAD(+)] to synthesize sn-glycerol 3-phosphate. Second, the mitochondrial outer membrane enzyme glycerol-3-phosphate acyltransferase esterifies an acyl-group to the sn-1 position of sn-glycerol 3-phosphate to form 1-acyl-sn-glycerol 3-phosphate (lysophosphatidic acid or LPA). Third, the enzyme 1-acyl-sn-glycerol-3-phosphate acyltransferase converts LPA into phosphatidic acid (PA or 1,2-diacyl-sn-glycerol 3-phosphate) by esterifying an acyl-group to the sn-2 position of the glycerol backbone. PA is then transferred to the inner mitochondrial membrane to continue cardiolipin synthesis. Fourth, magnesium-dependent phosphatidate cytidylyltransferase catalyzes the conversion of PA into CDP-diacylglycerol. Fifth, CDP-diacylglycerol--glycerol-3-phosphate 3-phosphatidyltransferase synthesizes phosphatidylglycerophosphate (PGP). Sixth, phosphatidylglycerophosphatase and protein-tyrosine phosphatase dephosphorylates PGP to form phosphatidylglycerol (PG). Last, cardiolipin synthase catalyzes the synthesis of cardiolipin by transferring a phosphatidyl group from a second CDP-diacylglycerol to PG. It requires a divalent metal cation cofactor.

References:
PMID 15057822, PMID 22673903, PMID 15489334, PMID 15632090